MEint4252 (joshamilton/Hamilton_acI_2017): Glycerophospholipid metabolism
Organism: an organism or community that the file does not name
4 reactions and 3 genes.
The model file names no subsystems; reactions are grouped by the subsystem or pathway that their identifiers have in BiGG, VMH, KEGG or MetaCyc, so a group may be only a fragment of its pathway.

- Glycerophosphoethanolamine → Glycerol-3-phosphate + Aminoethanol in the cytosol. sn-Glycero-3-phosphoethanolamine glycerophosphohydrolase (EC 3.1.4.2, 3.1.4.46), encoded by MEint4252_CDS_2233 or MEint4252_CDS_946.
- Glycerol-3-phosphate ⇌ Glycerone-phosphate in the cytosol. sn-Glycerol-3-phosphate:NADP+ 2-oxidoreductase (EC 1.1.1.94), encoded by MEint4252_CDS_1760.
- Glycerol-3-phosphate ⇌ Glycerone-phosphate in the cytosol. sn-Glycerol-3-phosphate:NAD+ 2-oxidoreductase (EC 1.1.1.8, 1.1.1.94), encoded by MEint4252_CDS_1760.
- Glycerophosphocholine → Glycerol-3-phosphate + Choline in the cytosol. sn-Glycero-3-phosphocholine glycerophosphohydrolase (EC 3.1.4.2, 3.1.4.46), encoded by MEint4252_CDS_2233 or MEint4252_CDS_946.

Genes: MEint4252_CDS_2233, MEint4252_CDS_946, MEint4252_CDS_1760